Flavonoid, isoflavonoid, and polyphenol metabolism in Helicobacter pylori Hp H 6
Subsystem of AGORA2 Helicobacter pylori Hp H 6, a genome-scale metabolic model of Helicobacter pylori Hp H 6, version 2.01. It holds 13 reactions and 8 genes.
Reactions are grouped by the subsystem they have in other AGORA2 strains.

1. Gamma-Coniceine reductase (GCNCNR)
   gamma-Coniceine + NADPH ⇌ Coniine + NADP+  (cytoplasm)
   Genes: WP_001169381.1

2. hydroxycinnamoyl-CoA:anthocyanidin 3,5-diglucoside 5-O-glucoside-6-O-hydroxycinnamoyltransferase (HCCOAHCLT)
   Caffeoyl-CoA + Pelargonidin 3,5-di-beta-D-glucoside ⇌ CoA + H+ + Pelargonidin 3-glucoside 5-caffeoylglucoside  (cytoplasm)
   Genes: AYS12_RS03690

3. hydroxycinnamoyl-CoA:anthocyanidin 3,5-diglucoside 5-O-glucoside-6-O-hydroxycinnamoyltransferase (HCCOAHCMLT)
   Caffeoyl-CoA + Delphinidin 3,5-diglucoside ⇌ CoA + Delphinidin 3-glucoside 5-caffoyl-glucoside + H+  (cytoplasm)
   Genes: AYS12_RS03690

4. hydroxycinnamoyl-CoA:anthocyanidin 3,5-diglucoside 5-O-glucoside-6-O-hydroxycinnamoyltransferase (HCCOAHCT)
   4-coumaroyl-CoA(4-) + Pelargonidin 3,5-di-beta-D-glucoside ⇌ Pelargonidin 3-O-beta-D-glucoside 5-O-(6-coumaroyl-beta-D-glucoside) + CoA  (cytoplasm)
   Genes: AYS12_RS03690

5. hydroxycinnamoyl-CoA:anthocyanidin 3,5-diglucoside 5-O-glucoside-6-O-hydroxycinnamoyltransferase (HCLCOAHCT)
   4-coumaroyl-CoA(4-) + Delphinidin 3,5-diglucoside ⇌ Delphinidin 3-O-beta-D-glucoside 5-O-(6-coumaroyl-beta-D-glucoside) + CoA  (cytoplasm)
   Genes: AYS12_RS03690

6. hydroxycinnamoyl-CoA:anthocyanidin 3,5-diglucoside 5-O-glucoside-6-O-hydroxycinnamoyltransferase (HCMLCOAHCLT)
   Caffeoyl-CoA + Cyanin ⇌ Cyanidin 3-glucoside 5-caffeoylglucoside + CoA + H+  (cytoplasm)
   Genes: AYS12_RS03690

7. hydroxycinnamoyl-CoA:anthocyanidin 3,5-diglucoside 5-O-glucoside-6-O-hydroxycinnamoyltransferase (HCMLCOAHCT)
   4-coumaroyl-CoA(4-) + Cyanin ⇌ Cyanidin 3-O-beta-D-glucoside 5-O-(6-coumaroyl-beta-D-glucoside) + CoA  (cytoplasm)
   Genes: AYS12_RS03690

8. Malonyl-CoA:anthranilate N-malonyltransferase (MCOAMT)
   anthranilate + Malonyl-CoA ⇌ CoA + N-Malonylanthranilate  (cytoplasm)
   Genes: AYS12_RS03420

9. S-adenosyl-L-methionine:16-methoxy-2,3-dihydro-3-hydroxytabersonine N-methyltransferase (MDHHTMT)
   16-Methoxy-2,3-dihydro-3-hydroxytabersonine + S-Adenosyl-L-methionine ⇌ S-Adenosyl-L-homocysteine + Deacetoxyvindoline + H+  (cytoplasm)
   Genes: WP_000062743.1 or AYS12_RS02355

10. S-Adenosyl-L-methionine:5,7,4-trihydroxyflavone 4-O-methyltransferase (SMTHFMT)
   S-Adenosyl-L-methionine + Apigenin ⇌ Acacetin + S-Adenosyl-L-homocysteine + H+  (cytoplasm)
   Genes: AYS12_RS05530

11. (R)-mandelate:NAD+ 2-oxidoreductase (MNDLTOR)
   NAD+ + (R)-Mandelate ⇌ Benzoylformate + H+ + NADH  (cytoplasm)
   Genes: WP_000860853.1 or AYS12_RS06320

12. (R)-(+)-Citronellal:NAD+ Oxidoreductase (RCTRNLOR)
   H2O + NAD+ + (R)-(+)-Citronellal ⇌ Citronellate + 2 H+ + NADH  (cytoplasm)
   Genes: AYS12_RS06320 or WP_000860853.1

13. (S)-(-)-Citronellal:NAD+ Oxidoreductase (SCTRNLOR)
   H2O + NAD+ + (S)-3,7-Dimethyloct-6-enal ⇌ Citronellate + 2 H+ + NADH  (cytoplasm)
   Genes: WP_000860853.1 or AYS12_RS06320

Genes: WP_001169381.1, AYS12_RS03690, AYS12_RS03420, WP_000062743.1, AYS12_RS02355, WP_000860853.1, AYS12_RS06320, AYS12_RS05530